blankName (saracardoso/Metabolic_Models): Blood group biosynthesis
Organism: Homo sapiens
49 reactions and 16 genes.

- LacCer pool + UDP-N-acetylglucosamine -> H+ + lc3Cer + UDP in the Golgi apparatus. MAR08275 (EC 2.4.1.206), encoded by B3GNT5.
- lc3Cer + UDP-galactose -> H+ + lc4Cer + UDP in the Golgi apparatus. MAR08276 (EC 2.4.1.-), encoded by B3GALT5. Closed in the default model.
- GDP-L-fucose + lc4Cer -> GDP + H+ + type I H glycolipid in the Golgi apparatus. MAR08262 (EC 2.4.1.69), encoded by FUT1 or FUT2. Closed in the default model.
- type I H glycolipid + UDP-N-acetyl-D-galactosamine -> H+ + type I A glycolipid + UDP in the Golgi apparatus. MAR08263, encoded by ABO. Closed in the default model.
- GDP-L-fucose + type I A glycolipid -> fucacgalfucgalacglcgalgluside heparan sulfate + GDP + H+ in the Golgi apparatus. MAR08264 (EC 2.4.1.65), encoded by FUT5 or FUT6 or FUT3. Closed in the default model.
- type I H glycolipid + UDP-galactose -> H+ + type I B glycolipid + UDP in the Golgi apparatus. MAR08267 (EC 2.4.1.40), encoded by ABO. Closed in the default model.
- GDP-L-fucose + type I B glycolipid -> fucgalfucgalacglcgalgluside heparan sulfate + GDP + H+ in the Golgi apparatus. MAR08268 (EC 2.4.1.65), encoded by FUT5 or FUT6 or FUT3. Closed in the default model.
- GDP-L-fucose + type I H glycolipid -> GDP + glycolipid + H+ in the Golgi apparatus. MAR08271 (EC 2.4.1.65), encoded by FUT5 or FUT6 or FUT3. Closed in the default model.
- GDP-L-fucose + type I H glycolipid -> GDP + H+ + Leb Glycolipid in the Golgi apparatus. Fucosyltransferase 3 (Galactoside 3 (4)-L-Fucosyltransferase, Lewis Blood Group Included) 1 (EC 2.4.1.65), encoded by FUT3. PMID 12424536, 12493760, 1977660. Closed in the default model.
- CMP-N-acetylneuraminate + lc4Cer -> acngalacglcgalgluside heparan sulfate + CMP + H+ in the Golgi apparatus. MAR08318 (EC 2.4.99.6), encoded by ST3GAL4 or ST3GAL3. Closed in the default model.
- acngalacglcgalgluside heparan sulfate + GDP-L-fucose -> GDP + H+ + IV3Neu5Ac,III4Fuc-Lc4Cer in the Golgi apparatus. MAR08319, encoded by FUT3. Closed in the default model.
- lc3Cer + UDP-galactose -> H+ + lactoneotetraosylceramide + UDP in the Golgi apparatus. MAR08277 (EC 2.4.1.-), encoded by B3GNT3.
- lactoneotetraosylceramide + UDP-N-acetylglucosamine -> H+ + nLc5Cer + UDP in the Golgi apparatus. MAR08278 (EC 2.4.1.-), encoded by B3GNT2.
- nLc5Cer [Golgi apparatus] + UDP-galactose [Golgi apparatus] -> H+ [Golgi apparatus] + nLc6Cer [cytosol] + UDP [Golgi apparatus]. MAR08279 (EC 2.4.1.-), encoded by B3GNT3. Closed in the default model.
- nLc5Cer + UDP-galactose -> H+ + nLc6Cer + UDP in the Golgi apparatus. UDP-GlcNac:Betagal Beta-1, 3-N-Acetylglucosaminyltransferase 3, Golgi Apparatus, encoded by B3GNT3. PMID 10072769.
- GDP-L-fucose + nLc6Cer -> GDP + H+ + VI2Fuc-nLc6 in the Golgi apparatus. MAR08291 (EC 2.4.1.69), encoded by FUT1 or FUT2. Closed in the default model.
- UDP-N-acetyl-D-galactosamine + VI2Fuc-nLc6 -> acgalfucgalacglcgal14acglcgalgluside heparan sulfate + H+ + UDP in the Golgi apparatus. MAR08292 (EC 2.4.1.40), encoded by ABO. Closed in the default model.
- acgalfucgalacglcgal14acglcgalgluside heparan sulfate + UDP-galactose -> galacgalfucgalacglcgal14acglcgalgluside heparan sulfate + H+ + UDP in the Golgi apparatus. MAR08293 (EC 2.4.1.-), encoded by B3GNT3. Closed in the default model.
- galacgalfucgalacglcgal14acglcgalgluside heparan sulfate + GDP-L-fucose -> fucgalacgalfucgalacglcgal14acglcgalgluside heparan sulfate + GDP + H+ in the Golgi apparatus. MAR08294 (EC 2.4.1.69), encoded by FUT1 or FUT2. Closed in the default model.
- fucgalacgalfucgalacglcgal14acglcgalgluside heparan sulfate + UDP-N-acetyl-D-galactosamine -> H+ + type IIIAb + UDP in the Golgi apparatus. MAR08295 (EC 2.4.1.40), encoded by ABO. Closed in the default model.
- UDP-galactose + VI2Fuc-nLc6 -> galfucgalacglcgal14acglcgalgluside heparan sulfate + H+ + UDP in the Golgi apparatus. MAR08298 (EC 2.4.1.40), encoded by ABO. Closed in the default model.
- GDP-L-fucose + VI2Fuc-nLc6 -> fucfucgalacglcgal14acglcgalgluside heparan sulfate + GDP + H+ in the Golgi apparatus. MAR08330 (EC 2.4.1.-), encoded by FUT9. Closed in the default model.
- fucfucgalacglcgal14acglcgalgluside heparan sulfate + GDP-L-fucose -> fucfucfucgalacglcgal14acglcgalgluside heparan sulfate + GDP + H+ in the Golgi apparatus. MAR08331 (EC 2.4.1.-), encoded by FUT9. Closed in the default model.
- nLc6Cer + UDP-N-acetylglucosamine -> H+ + nLc7Cer + UDP in the Golgi apparatus. MAR08305, encoded by B3GNT2.
- nLc7Cer + UDP-galactose -> H+ + nLc8Cer + UDP in the Golgi apparatus. MAR08306 (EC 2.4.1.-), encoded by B3GNT3.
- GDP-L-fucose + nLc8Cer -> fucgalacglc13galacglcgal14acglcgalgluside heparan sulfate + GDP + H+ in the Golgi apparatus. MAR08307 (EC 2.4.1.-), encoded by FUT9.
- fucgalacglc13galacglcgal14acglcgalgluside heparan sulfate + GDP-L-fucose -> fucfucgalacglc13galacglcgal14acglcgalgluside heparan sulfate + GDP + H+ in the Golgi apparatus. MAR08308 (EC 2.4.1.-), encoded by FUT9.
- fucfucgalacglc13galacglcgal14acglcgalgluside heparan sulfate + GDP-L-fucose -> fucfucfucgalacglc13galacglcgal14acglcgalgluside heparan sulfate + GDP + H+ in the Golgi apparatus. MAR08309 (EC 2.4.1.-), encoded by FUT9.
- nLc6Cer + UDP-N-acetylglucosamine -> G00077 + H+ + UDP in the Golgi apparatus. MAR08316 (EC 2.4.1.150), encoded by GCNT2.
- G00077 [Golgi apparatus] + UDP-galactose [Golgi apparatus] -> H+ [cytosol] + iso-nLc8Cer [cytosol] + UDP [Golgi apparatus]. MAR08317 (EC 2.4.1.-), encoded by B3GNT3.
- G00077 + UDP-galactose -> H+ + UDP + I-Antigen in the Golgi apparatus. UDP-GlcNac:Betagal Beta-1, 3-N-Acetylglucosaminyltransferase 3, Golgi Apparatus, encoded by B3GNT3. PMID 10072769. Closed in the default model.
- 2 GDP-L-fucose + I-Antigen -> fucfucgalacglcgalacglcgal14acglcgalgluside heparan sulfate + 2 GDP + 2 H+ in the Golgi apparatus. Galactoside 2-Alpha-L-Fucosyltransferase 1 (EC 2.4.1.69), encoded by FUT1. PMID 2118655. Closed in the default model.
- fucfucgalacglcgalacglcgal14acglcgalgluside heparan sulfate + 2 UDP-galactose -> galgalfucfucgalacglcgalacglcgal14acglcgalgluside heparan sulfate + 2 H+ + 2 UDP in the Golgi apparatus. MAR08302 (EC 2.4.1.40), encoded by ABO. Closed in the default model.
- GDP-L-fucose + nLc6Cer -> GDP + H+ + V3Fuc-nLc6Cer in the Golgi apparatus. MAR08332 (EC 2.4.1.-), encoded by FUT9. Closed in the default model.
- GDP-L-fucose + V3Fuc-nLc6Cer -> fucfuc132galacglcgal14acglcgalgluside heparan sulfate + GDP + H+ in the Golgi apparatus. MAR08333 (EC 2.4.1.-), encoded by FUT9. Closed in the default model.
- GDP-L-fucose + nLc6Cer -> GDP + H+ + III3Fuc-nLc6Cer in the Golgi apparatus. MAR08334 (EC 2.4.1.-), encoded by FUT9. Closed in the default model.
- CMP-N-acetylneuraminate + nLc6Cer -> CMP + H+ + VI3NeuAc-nLc6Cer in the Golgi apparatus. MAR08337 (EC 2.4.99.10), encoded by ST3GAL6. Closed in the default model.
- GDP-L-fucose + lactoneotetraosylceramide -> GDP + H+ + type II H glycolipid in the Golgi apparatus. MAR08280 (EC 2.4.1.69), encoded by FUT1 or FUT2. Closed in the default model.
- type II H glycolipid + UDP-galactose -> galfuc12gal14acglcgalgluside heparan sulfate + H+ + UDP in the Golgi apparatus. MAR08281 (EC 2.4.1.40), encoded by ABO. Closed in the default model.
- type II H glycolipid + UDP-N-acetyl-D-galactosamine -> acgalfuc12gal14acglcgalgluside heparan sulfate + H+ + UDP in the Golgi apparatus. MAR08284 (EC 2.4.1.40), encoded by ABO. Closed in the default model.
- acgalfuc12gal14acglcgalgluside heparan sulfate + UDP-galactose -> galacgalfuc12gal14acglcgalgluside heparan sulfate + H+ + UDP in the Golgi apparatus. MAR08285 (EC 2.4.1.-), encoded by B3GNT3. Closed in the default model.
- galacgalfuc12gal14acglcgalgluside heparan sulfate + GDP-L-fucose -> GDP + H+ + type III H glycolipid in the Golgi apparatus. MAR08286 (EC 2.4.1.69), encoded by FUT1 or FUT2. Closed in the default model.
- type III H glycolipid + UDP-N-acetyl-D-galactosamine -> H+ + type III A glycolipid + UDP in the Golgi apparatus. MAR08288 (EC 2.4.1.40), encoded by ABO. Closed in the default model.
- GDP-L-fucose + type II H glycolipid -> GDP + glycolipid + H+ in the Golgi apparatus. MAR08287 (EC 2.4.1.-), encoded by FUT9. Closed in the default model.
- GDP-L-fucose + type II H glycolipid -> GDP + H+ + Ley Glycolipid in the Golgi apparatus. Alpha- (1, 3)-Fucosyltransferase (EC 2.4.1.152), encoded by FUT9. PMID 10386598. Closed in the default model.
- GDP-L-fucose + lactoneotetraosylceramide -> GDP + H+ + lacto-N-fucopentaosyl-III-ceramide in the Golgi apparatus. MAR08322 (EC 2.4.1.-), encoded by FUT9. Closed in the default model.
- CMP-N-acetylneuraminate + lactoneotetraosylceramide -> CMP + H+ + sialyl-3-paragloboside in the Golgi apparatus. MAR08325 (EC 2.4.99.10), encoded by ST3GAL6. Closed in the default model.
- GDP-L-fucose + sialyl-3-paragloboside -> GDP + H+ + IV3NeuAc,III3Fuc-nLc4Cer in the Golgi apparatus. MAR08326 (EC 2.4.1.-), encoded by FUT9. Closed in the default model.
- CMP-N-acetylneuraminate + sialyl-3-paragloboside -> 3,8-LD1 + CMP + H+ in the Golgi apparatus. MAR08327 (EC 2.4.99.-), encoded by ST8SIA5. Closed in the default model.

Genes: FUT1, FUT2, ABO, FUT5, FUT6, FUT3, B3GNT5, B3GALT5, B3GNT3, B3GNT2, FUT9, GCNT2, ST3GAL4, ST3GAL3, ST3GAL6, ST8SIA5